MetaCyc:L-arginine biosynthesis II (acetyl cycle) in an organism or community that the file does not name
Subsystem of Model Exported from COBRA Toolbox (emilpaulitz/PCM), a genome-scale metabolic model of an organism or community that the file does not name. It holds 19 reactions and 12 genes.

1. CBP synthase (CBPS_h), EC 6.3.5.5
   H2O, water + 2 Adenosine 5-triphosphate + Glutamine + Bicarbonate + 3.20553 prot_G00284 + 1.25706 prot_G00933 => 2 Adenosine 5-diphosphate + Orthophosphate + Glutamate + 2 H+, proton + Carbamoyl phosphate  (chloroplast)
   Genes: ATSus_1_1G36630 and ATSus_1_3G36840
   Rhea 18633, 18634; KEGG R00575; MetaNetX MNXR96485

2. ATP:N-acetyl-L-glutamate 5-phosphotransferase (reversible) (R02649_REV), EC 2.7.2.8
   Adenosine 5-diphosphate + N-Acetyl-L-glutamate 5-phosphate + 0.0445348 prot_G00836 => Adenosine 5-triphosphate + H+, proton + N-Acetyl-L-glutamate  (chloroplast)
   Genes: ATSus_1_3G53140
   Rhea 14629, 14630; KEGG R02649; MetaNetX MNXR95256

3. Gln synthetase (GlnS_h), EC 6.3.1.2
   Adenosine 5-triphosphate + Glutamate + Ammonia + 1.55063 prot_G01407 => Adenosine 5-diphosphate + Orthophosphate + Glutamine + H+, proton  (chloroplast)
   Genes: ATSus_1_5G35820
   Rhea 16169, 16170; KEGG R00253; MetaNetX MNXR100024

4. acetyl-CoA:L-glutamate N-acetyltransferase (R00259_EXP_1), EC 2.3.1.1
   [FA0705] CoA 2:0 [Acetyl coenzyme A] + Glutamate + H+, proton + 23.9241 prot_Q84JF4 => N-Acetyl-L-glutamate + CoA  (chloroplast)
   Genes: At2g22910
   Rhea 24292, 24293; KEGG R00259; MetaNetX MNXR190531

5. acetyl-CoA:L-glutamate N-acetyltransferase (reversible) (R00259_REV_EXP_1), EC 2.3.1.1
   N-Acetyl-L-glutamate + CoA + 23.9241 prot_Q84JF4 => [FA0705] CoA 2:0 [Acetyl coenzyme A] + Glutamate + H+, proton  (chloroplast)
   Genes: At2g22910
   Rhea 24292, 24293; KEGG R00259; MetaNetX MNXR190531

6. acetyl-CoA:L-glutamate N-acetyltransferase (R00259_EXP_2), EC 2.3.1.1
   [FA0705] CoA 2:0 [Acetyl coenzyme A] + Glutamate + H+, proton + 17.3483 prot_Q9ZUR7 => N-Acetyl-L-glutamate + CoA  (chloroplast)
   Genes: At2g37500
   Rhea 24292, 24293; KEGG R00259; MetaNetX MNXR190531

7. acetyl-CoA:L-glutamate N-acetyltransferase (reversible) (R00259_REV_EXP_2), EC 2.3.1.1
   N-Acetyl-L-glutamate + CoA + 17.3483 prot_Q9ZUR7 => [FA0705] CoA 2:0 [Acetyl coenzyme A] + Glutamate + H+, proton  (chloroplast)
   Genes: At2g37500
   Rhea 24292, 24293; KEGG R00259; MetaNetX MNXR190531

8. acetyl-CoA:L-glutamate N-acetyltransferase (R00259_EXP_3), EC 2.3.1.1
   [FA0705] CoA 2:0 [Acetyl coenzyme A] + Glutamate + H+, proton + 24.0011 prot_B5X4Z4 => N-Acetyl-L-glutamate + CoA  (chloroplast)
   Genes: At4g37670
   Rhea 24292, 24293; KEGG R00259; MetaNetX MNXR190531

9. acetyl-CoA:L-glutamate N-acetyltransferase (reversible) (R00259_REV_EXP_3), EC 2.3.1.1
   N-Acetyl-L-glutamate + CoA + 24.0011 prot_B5X4Z4 => [FA0705] CoA 2:0 [Acetyl coenzyme A] + Glutamate + H+, proton  (chloroplast)
   Genes: At4g37670
   Rhea 24292, 24293; KEGG R00259; MetaNetX MNXR190531

10. N2-Acetyl-L-ornithine:2-oxoglutarate aminotransferase (reversible) (R02283_REV), EC 2.6.1.11
   Glutamate + N-Acetyl-L-glutamate 5-semialdehyde + 7.2672 prot_G00256 => alpha-Ketoglutarate, 2-Oxoglutarate + H+, proton + N-Acetylornithine  (chloroplast)
   Genes: ATSus_1_1G72280
   Rhea 18049, 18050; KEGG R02283; MetaNetX MNXR95388

11. N2-Acetyl-L-ornithine:2-oxoglutarate aminotransferase (R02283), EC 2.6.1.11
   alpha-Ketoglutarate, 2-Oxoglutarate + H+, proton + N-Acetylornithine + 7.2672 prot_G00256 => Glutamate + N-Acetyl-L-glutamate 5-semialdehyde  (chloroplast)
   Genes: ATSus_1_1G72280
   Rhea 18049, 18050; KEGG R02283; MetaNetX MNXR95388

12. N-acetyl-L-glutamate-5-semialdehyde:NADP+ 5-oxidoreductase (phosphrylating) (R03443), EC 1.2.1.38
   NADP+ + Orthophosphate + H+, proton + N-Acetyl-L-glutamate 5-semialdehyde + 6.94393 prot_G00427 => NADPH + N-Acetyl-L-glutamate 5-phosphate  (chloroplast)
   Genes: ATSus_1_2G19780
   Rhea 21588, 21589; KEGG R03443; MetaNetX MNXR95530

13. N-acetyl-L-glutamate-5-semialdehyde:NADP+ 5-oxidoreductase (phosphrylating) (reversible) (R03443_REV), EC 1.2.1.38
   NADPH + N-Acetyl-L-glutamate 5-phosphate + 6.94393 prot_G00427 => NADP+ + Orthophosphate + H+, proton + N-Acetyl-L-glutamate 5-semialdehyde  (chloroplast)
   Genes: ATSus_1_2G19780
   Rhea 21588, 21589; KEGG R03443; MetaNetX MNXR95530

14. 2-(Nomega-L-arginino)succinate arginine-lyase (fumarate-forming) (reversible) (R01086_REV), EC 4.3.2.1
   L-Arginine + 2 H+, proton + Fumarate + 0.00456598 prot_G01383 => N-(L-Arginino)succinate  (chloroplast)
   Genes: ATSus_1_5G19150
   Rhea 24020, 24021; KEGG R01086; MetaNetX MNXR138059

15. 2-(Nomega-L-arginino)succinate arginine-lyase (fumarate-forming) (R01086), EC 4.3.2.1
   N-(L-Arginino)succinate + 0.00456598 prot_G01383 => L-Arginine + 2 H+, proton + Fumarate  (chloroplast)
   Genes: ATSus_1_5G19150
   Rhea 24020, 24021; KEGG R01086; MetaNetX MNXR138059

16. ATP:N-acetyl-L-glutamate 5-phosphotransferase (R02649), EC 2.7.2.8
   Adenosine 5-triphosphate + H+, proton + N-Acetyl-L-glutamate + 0.0445348 prot_G00836 => Adenosine 5-diphosphate + N-Acetyl-L-glutamate 5-phosphate  (chloroplast)
   Genes: ATSus_1_3G53140
   Rhea 14629, 14630; KEGG R02649; MetaNetX MNXR95256

17. L-Citrulline:L-aspartate ligase (AMP-forming) (R01954), EC 6.3.4.5
   Adenosine 5-triphosphate + Aspartate + L-Citrulline + 0.723137 prot_G00998 => Adenosine 5-monophosphate + Diphosphate, Pyrophosphate + N-(L-Arginino)succinate  (chloroplast)
   Genes: ATSus_1_4G31940
   Rhea 10932, 10933; KEGG R01954; MetaNetX MNXR138060

18. Carbamoyl-phosphate:L-ornithine carbamoyltransferase (R01398), EC 2.1.3.3
   L-Ornithine + Carbamoyl phosphate + 0.0126741 prot_G00246 => Orthophosphate + L-Citrulline  (chloroplast)
   Genes: ATSus_1_1G67170
   Rhea 19513, 19514; KEGG R01398; MetaNetX MNXR102137

19. Carbamoyl-phosphate:L-ornithine carbamoyltransferase (reversible) (R01398_REV), EC 2.1.3.3
   Orthophosphate + L-Citrulline + 0.105617 prot_G00246 => L-Ornithine + Carbamoyl phosphate  (chloroplast)
   Genes: ATSus_1_1G67170
   Rhea 19513, 19514; KEGG R01398; MetaNetX MNXR102137